Cardiolipin Biosynthesis CL(i-14:0/i-17:0/i-16:0/a-17:0)[rac] (SMP0522020)

Organism: Mus musculus
Category: Metabolite Pathway / Metabolic

Summary:
Cardiolipin (CL) is an important component of the inner mitochondrial membrane where it constitutes about 20% of the total lipid composition. It is essential for the optimal function of numerous enzymes that are involved in mitochondrial energy metabolism (Wikipedia). Cardiolipin biosynthesis occurs mainly in the mitochondria, but there also exists an alternative synthesis route for CDP-diacylglycerol that takes place in the endoplasmic reticulum. This second route may supplement this pathway. All membrane-localized enzymes are coloured dark green in the image. First, dihydroxyacetone phosphate (or glycerone phosphate) from glycolysis is used by the cytosolic enzyme glycerol-3-phosphate dehydrogenase [NAD(+)] to synthesize sn-glycerol 3-phosphate. Second, the mitochondrial outer membrane enzyme glycerol-3-phosphate acyltransferase esterifies an acyl-group to the sn-1 position of sn-glycerol 3-phosphate to form 1-acyl-sn-glycerol 3-phosphate (lysophosphatidic acid or LPA). Third, the enzyme 1-acyl-sn-glycerol-3-phosphate acyltransferase converts LPA into phosphatidic acid (PA or 1,2-diacyl-sn-glycerol 3-phosphate) by esterifying an acyl-group to the sn-2 position of the glycerol backbone. PA is then transferred to the inner mitochondrial membrane to continue cardiolipin synthesis. Fourth, magnesium-dependent phosphatidate cytidylyltransferase catalyzes the conversion of PA into CDP-diacylglycerol. Fifth, CDP-diacylglycerol--glycerol-3-phosphate 3-phosphatidyltransferase synthesizes phosphatidylglycerophosphate (PGP). Sixth, phosphatidylglycerophosphatase and protein-tyrosine phosphatase dephosphorylates PGP to form phosphatidylglycerol (PG). Last, cardiolipin synthase catalyzes the synthesis of cardiolipin by transferring a phosphatidyl group from a second CDP-diacylglycerol to PG. It requires a divalent metal cation cofactor.

Reactions among these elements:
1. Dihydroxyacetone phosphate + NADH => Glycerol 3-phosphate + NAD; enzyme: Glycerol-3-phosphate dehydrogenase [NAD(+)], cytoplasmic (Gpd1)
2. Isotetradecanoyl-CoA + Glycerol 3-phosphate => Coenzyme A + LysoPA(i-14:0/0:0); enzyme: Glycerol-3-phosphate acyltransferase
3. LysoPA(i-14:0/0:0) + Isoheptadecanoyl-CoA => PA(i-14:0/i-17:0) + Coenzyme A; enzyme: 1-Acyl-sn-glycerol-3-phosphate acyltransferase epsilon
4. Cytidine triphosphate + PA(i-14:0/i-17:0) => Pyrophosphate + CDP-DG(i-14:0/i-17:0); enzyme: Phosphatidate cytidylyltransferase 2
5. CDP-DG(i-14:0/i-17:0) + Glycerol 3-phosphate => PGP(i-14:0/i-17:0) + Cytidine monophosphate; enzyme: CDP-diacylglycerol--glycerol-3-phosphate 3-phosphatidyltransferase, mitochondrial

Proteins:
Glycerol-3-phosphate dehydrogenase [NAD(+)], cytoplasmic (Gpd1, P13707); Glycerol-3-phosphate dehydrogenase [NAD(+)], cytoplasmic (Gpd1, Q5DTS5); 1-Acyl-sn-glycerol-3-phosphate acyltransferase epsilon (Agpat5, Q9D1E8); 1-acyl-sn-glycerol-3-phosphate acyltransferase epsilon (Agpat5, Q8CGN6); Phosphatidate cytidylyltransferase 2 (Cds2, Q99L43); Phosphatidate cytidylyltransferase 2 (Cds2, Q6NSU1); CDP-diacylglycerol--glycerol-3-phosphate 3-phosphatidyltransferase, mitochondrial (Pgs1, Q8BHF7); CDP-diacylglycerol--glycerol-3-phosphate 3-phosphatidyltransferase, mitochondrial (Pgs1, Q8R4R7); Phosphatidylglycerophosphatase and protein-tyrosine phosphatase 1 (Ptpmt1, Q66GT5); Phosphatidylglycerophosphatase and protein-tyrosine phosphatase 1 (Ptpmt1, Q9D622); Glycerol-3-phosphate acyltransferase; Cardiolipin synthase

Genes in the diagram:
Gpam, Crls1

Metabolites:
CDP-DG(i-14:0/i-17:0); CDP-DG(i-16:0/a-17:0); Coenzyme A; Cytidine monophosphate; Cytidine triphosphate; Dihydroxyacetone phosphate; Glycerol 3-phosphate; Hydrogen Ion; Isoheptadecanoyl-CoA; Isotetradecanoyl-CoA; LysoPA(i-14:0/0:0); NAD; NADH; PA(i-14:0/i-17:0); PG(16:0/16:0); PGP(i-14:0/i-17:0); Phosphate; Pyrophosphate; Water

References:
PMID 3027100, PMID 3755721, PMID 3015943, PMID 1721057, PMID 16682971, PMID 16141072